One subsystem of AGORA2 Enterococcus faecalis ERV93, a genome-scale metabolic model of Enterococcus faecalis ERV93, version 2.01: 4 reactions and 8 genes.

1. Retinol Dehydrogenase (All-Trans), EC 1.1.1.1, 1.1.1.105
   NAD+ + All-trans-Retinol ⇌ H+ + NADH + All-trans-Retinal  (cytosol)
   Genes: WP_002359028.1 or HMPREF1343_RS10660 or WP_002382342.1 or HMPREF1343_RS13930 or HMPREF1343_RS06520
   Rhea 21287; KEGG R02124; MetaNetX MNXR103439

2. Retinol Isomerase (11-Cis), EC 5.2.1.7
   All-trans-Retinol ⇌ 11-cis-retinol  (cytosol)
   Genes: WP_002357096.1
   MetaNetX MNXR104002

3. Long-Chain-Alcohol O-Fatty-Acyltransferase, EC 2.3.1.75, 2.3.1.76, 2.3.1.135
   Palmitoyl-CoA (n-C16:0CoA) + 11-cis-retinol ⇌ 11-Cis-Retinyl-Palmitate + CoA  (cytosol)
   Genes: WP_002355836.1 or HMPREF1343_RS14525
   KEGG R08381

4. Acyl-CoA:retinol O-acyltransferase
   Acyl coenzyme A + All-trans-Retinol ⇌ Retinyl Ester + CoA + H+  (cytosol)
   Genes: HMPREF1343_RS14525 or WP_002355836.1

Subsystem: Vitamin A metabolism